Glycerophospholipid metabolism in Saccharomyces cerevisiae S288C
Subsystem of Model Exported from COBRA Toolbox (hongzhonglu/yeast_GEM_multi_omics_analysis), a genome-scale metabolic model of Saccharomyces cerevisiae S288C. It holds 115 reactions and 24 genes.

1. choline kinase (r_0273)
   ATP + choline → ADP + choline phosphate + H+  (cytoplasm)
   Genes: CKI1 [YLR133W]

2. ethanolamine kinase (r_0368)
   ATP + ethanolamine → ADP + H+ + O-phosphoethanolamine  (cytoplasm)
   Genes: EKI1 [YDR147W] or CKI1 [YLR133W]

3. phosphoethanolamine cytidyltransferase (r_0885)
   CTP + H+ + O-phosphoethanolamine → CDP-ethanolamine + diphosphate  (cytoplasm)
   Genes: ECT1 [YGR007W]

4. glycerol-3-phosphate dehydrogenase (NAD) (r_0491)
   dihydroxyacetone phosphate + H+ + NADH → glycerol 3-phosphate + NAD  (cytoplasm)
   Genes: GPD1 [YDL022W] or GPD2 [YOL059W]

5. glycerol-3-phosphate dehydrogenase (NAD) (r_0492)
   dihydroxyacetone phosphate + H+ + NADH → glycerol 3-phosphate + NAD  (cytoplasm)
   Genes: GPD2 [YOL059W]

6. acyl dhap reductase (18:0), ER membrane (r_2326)
   H+ + NADPH + acylglycerone phosphate (18:0) → NADP(+) + 1-acyl-sn-glycerol 3-phosphate (18:0)  (cytoplasm)
   Genes: AYR1 [YIL124W]

7. CDP-diacylglycerol synthase (1-16:0, 2-16:1), ER membrane (r_2432)
   H+ + phosphatidate (1-16:0, 2-16:1) + CTP ⇌ diphosphate + CDP-diacylglycerol (1-16:0, 2-16:1)  (cytoplasm)
   Genes: CDS1 [YBR029C]

8. PS synthase (1-16:0, 2-16:1), ER membrane (r_2446)
   CDP-diacylglycerol (1-16:0, 2-16:1) + L-serine → 2 H+ + CMP + phosphatidyl-L-serine (1-16:0, 2-16:1)  (cytoplasm)
   Genes: CHO1 [YER026C]
   Note: model.S(1281,1138) curated (PR #222)

9. CDP-diacylglycerol synthase (1-16:1, 2-16:1), ER membrane (r_2433)
   H+ + phosphatidate (1-16:1, 2-16:1) + CTP ⇌ diphosphate + CDP-diacylglycerol (1-16:1, 2-16:1)  (cytoplasm)
   Genes: CDS1 [YBR029C]

10. PS synthase (1-16:1, 2-16:1), ER membrane (r_2447)
   CDP-diacylglycerol (1-16:1, 2-16:1) + L-serine → 2 H+ + CMP + phosphatidyl-L-serine (1-16:1, 2-16:1)  (cytoplasm)
   Genes: CHO1 [YER026C]
   Note: model.S(1281,1139) curated (PR #222)

11. CDP-diacylglycerol synthase (1-18:0, 2-16:1), ER membrane (r_2434)
   H+ + phosphatidate (1-18:0, 2-16:1) + CTP ⇌ diphosphate + CDP-diacylglycerol (1-18:0, 2-16:1)  (cytoplasm)
   Genes: CDS1 [YBR029C]

12. PS synthase (1-18:0, 2-16:1), ER membrane (r_2448)
   CDP-diacylglycerol (1-18:0, 2-16:1) + L-serine → 2 H+ + CMP + phosphatidyl-L-serine (1-18:0, 2-16:1)  (cytoplasm)
   Genes: CHO1 [YER026C]
   Note: model.S(1281,1140) curated (PR #222)

13. CDP-diacylglycerol synthase (1-18:1, 2-16:1), ER membrane (r_2435)
   H+ + phosphatidate (1-18:1, 2-16:1) + CTP ⇌ diphosphate + CDP-diacylglycerol (1-18:1, 2-16:1)  (cytoplasm)
   Genes: CDS1 [YBR029C]

14. PS synthase (1-18:1, 2-16:1), ER membrane (r_2449)
   CDP-diacylglycerol (1-18:1, 2-16:1) + L-serine → 2 H+ + CMP + phosphatidyl-L-serine (1-18:1, 2-16:1)  (cytoplasm)
   Genes: CHO1 [YER026C]
   Note: model.S(1281,1141) curated (PR #222)

15. CDP-diacylglycerol synthase (1-16:0, 2-18:1), ER membrane (r_2436)
   H+ + phosphatidate (1-16:0, 2-18:1) + CTP ⇌ diphosphate + CDP-diacylglycerol (1-16:0, 2-18:1)  (cytoplasm)
   Genes: CDS1 [YBR029C]

16. PS synthase (1-16:0, 2-18:1), ER membrane (r_2450)
   CDP-diacylglycerol (1-16:0, 2-18:1) + L-serine → 2 H+ + CMP + phosphatidyl-L-serine (1-16:0, 2-18:1)  (cytoplasm)
   Genes: CHO1 [YER026C]
   Note: model.S(1281,1142) curated (PR #222)

17. CDP-diacylglycerol synthase (1-16:0, 2-16:1), mitochondrial membrane (r_2440)
   phosphatidate (1-16:0, 2-16:1) + CTP + H+ ⇌ diphosphate + CDP-diacylglycerol (1-16:0, 2-16:1)  (cytoplasm)
   Genes: CDS1 [YBR029C]

18. CL synthase (1-16:0, 2-16:1, 3-16:0, 4-16:1), mitochondrial membrane (r_2548)
   CDP-diacylglycerol (1-16:0, 2-16:1) + phosphatidylglycerol (1-16:0, 2-16:1) → 2 H+ + CMP + cardiolipin (1-16:0, 2-16:1, 3-16:0, 4-16:1)  (cytoplasm)
   Genes: CRD1 [YDL142C]
   Note: model.S(1588,1240) curated (PR #222)

19. CL (1-16:0, 2-16:1, 3-16:0, 4-16:1) phospholipase (3-position), mitochondrial membrane (r_2602)
   H2O + cardiolipin (1-16:0, 2-16:1, 3-16:0, 4-16:1) → H+ + palmitate + monolysocardiolipin (1-16:0, 2-16:1, 4-16:1)  (cytoplasm)
   Genes: CLD1 [YGR110W]

20. MLCL (1-16:0, 2-16:1, 4-16:1):PC (1-16:1, 2-18:1) acyltransferase, mitochondrial membrane (r_2721)
   monolysocardiolipin (1-16:0, 2-16:1, 4-16:1) + phosphatidylcholine (1-16:1, 2-18:1) ⇌ cardiolipin (1-16:0, 2-16:1, 3-18:1, 4-16:1) + 1-acylglycerophosphocholine (16:1)  (cytoplasm)
   Genes: TAZ1 [YPR140W]

21. MLCL (2-18:1, 3-16:0, 4-18:1):PC (1-16:1, 2-18:1) acyltransferase, mitochondrial membrane (r_2705)
   monolysocardiolipin (2-18:1, 3-16:0, 4-18:1) + phosphatidylcholine (1-16:1, 2-18:1) ⇌ 1-acylglycerophosphocholine (16:1) + cardiolipin (1-18:1, 2-18:1, 3-16:0, 4-18:1)  (cytoplasm)
   Genes: TAZ1 [YPR140W]

22. lysoPC acyltransferase (1-16:1, 2-16:1), mitochondrial membrane (r_2814)
   1-acylglycerophosphocholine (16:1) + palmitoleoyl-CoA(4-) → phosphatidylcholine (1-16:1, 2-16:1) + CoA  (cytoplasm)

23. lysoPC acyltransferase (1-16:1, 2-18:1), mitochondrial membrane (r_2815)
   1-acylglycerophosphocholine (16:1) + oleoyl-CoA → phosphatidylcholine (1-16:1, 2-18:1) + CoA  (cytoplasm)

24. CDP-diacylglycerol synthase (1-16:1, 2-16:1), mitochondrial membrane (r_2441)
   CTP + H+ + phosphatidate (1-16:1, 2-16:1) ⇌ diphosphate + CDP-diacylglycerol (1-16:1, 2-16:1)  (cytoplasm)
   Genes: CDS1 [YBR029C]

25. CDP-diacylglycerol synthase (1-18:0, 2-16:1), mitochondrial membrane (r_2442)
   CTP + H+ + phosphatidate (1-18:0, 2-16:1) ⇌ diphosphate + CDP-diacylglycerol (1-18:0, 2-16:1)  (cytoplasm)
   Genes: CDS1 [YBR029C]

26. CDP-diacylglycerol synthase (1-18:1, 2-16:1), mitochondrial membrane (r_2443)
   CTP + H+ + phosphatidate (1-18:1, 2-16:1) ⇌ diphosphate + CDP-diacylglycerol (1-18:1, 2-16:1)  (cytoplasm)
   Genes: CDS1 [YBR029C]

27. PS decarboxylase (1-16:0, 2-16:1), mitochondrial membrane (r_2464)
   phosphatidyl-L-serine (1-16:0, 2-16:1) → CO2 + phosphatidylethanolamine (1-16:0, 2-16:1)  (cytoplasm)
   Genes: PSD1 [YNL169C]
   Note: model.S(1588,1156) curated (PR #222)

28. PS decarboxylase (1-16:1, 2-16:1), mitochondrial membrane (r_2465)
   phosphatidyl-L-serine (1-16:1, 2-16:1) → CO2 + phosphatidylethanolamine (1-16:1, 2-16:1)  (cytoplasm)
   Genes: PSD1 [YNL169C]
   Note: model.S(1588,1157) curated (PR #222)

29. PS decarboxylase (1-18:0, 2-16:1), mitochondrial membrane (r_2466)
   phosphatidyl-L-serine (1-18:0, 2-16:1) → CO2 + phosphatidylethanolamine (1-18:0, 2-16:1)  (cytoplasm)
   Genes: PSD1 [YNL169C]
   Note: model.S(1588,1158) curated (PR #222)

30. PS decarboxylase (1-18:1, 2-16:1), mitochondrial membrane (r_2467)
   phosphatidyl-L-serine (1-18:1, 2-16:1) → CO2 + phosphatidylethanolamine (1-18:1, 2-16:1)  (cytoplasm)
   Genes: PSD1 [YNL169C]
   Note: model.S(1588,1159) curated (PR #222)

31. PS decarboxylase (1-16:0, 2-18:1), mitochondrial membrane (r_2468)
   phosphatidyl-L-serine (1-16:0, 2-18:1) → CO2 + phosphatidylethanolamine (1-16:0, 2-18:1)  (cytoplasm)
   Genes: PSD1 [YNL169C]
   Note: model.S(1588,1160) curated (PR #222)

32. PS decarboxylase (1-16:1, 2-18:1), mitochondrial membrane (r_2469)
   phosphatidyl-L-serine (1-16:1, 2-18:1) → CO2 + phosphatidylethanolamine (1-16:1, 2-18:1)  (cytoplasm)
   Genes: PSD1 [YNL169C]
   Note: model.S(1588,1161) curated (PR #222)

33. PS decarboxylase (1-18:0, 2-18:1), mitochondrial membrane (r_2470)
   phosphatidyl-L-serine (1-18:0, 2-18:1) → CO2 + phosphatidylethanolamine (1-18:0, 2-18:1)  (cytoplasm)
   Genes: PSD1 [YNL169C]
   Note: model.S(1588,1162) curated (PR #222)

34. PS decarboxylase (1-18:1, 2-18:1), mitochondrial membrane (r_2471)
   phosphatidyl-L-serine (1-18:1, 2-18:1) → CO2 + phosphatidylethanolamine (1-18:1, 2-18:1)  (cytoplasm)
   Genes: PSD1 [YNL169C]
   Note: model.S(1588,1163) curated (PR #222)

35. ethanolaminephosphotransferase (1-16:0, 2-16:1), ER membrane (r_2520)
   diglyceride (1-16:0, 2-16:1) + CDP-ethanolamine → H+ + CMP + phosphatidylethanolamine (1-16:0, 2-16:1)  (cytoplasm)
   Genes: EPT1 [YHR123W]

36. PE methyltransferase (1-16:0, 2-16:1), ER membrane (r_2488)
   phosphatidylethanolamine (1-16:0, 2-16:1) + S-adenosyl-L-methionine → H+ + S-adenosyl-L-homocysteine + phosphatidyl-N-methylethanolamine (1-16:0, 2-16:1)  (cytoplasm)
   Genes: CHO2 [YGR157W] or OPI3 [YJR073C]

37. phosphatidyl-N-methylethanolamine methyltransferase (1-16:0, 2-16:1), ER membrane (r_2496)
   S-adenosyl-L-methionine + phosphatidyl-N-methylethanolamine (1-16:0, 2-16:1) → H+ + S-adenosyl-L-homocysteine + phosphatidyl-N,N-dimethylethanolamine (1-16:0, 2-16:1)  (cytoplasm)
   Genes: OPI3 [YJR073C]

38. phosphatidyl-N,N-dimethylethanolamine methyltransferase (1-16:0, 2-16:1), ER membrane (r_2504)
   S-adenosyl-L-methionine + phosphatidyl-N,N-dimethylethanolamine (1-16:0, 2-16:1) → H+ + S-adenosyl-L-homocysteine + phosphatidylcholine (1-16:0, 2-16:1)  (cytoplasm)
   Genes: OPI3 [YJR073C]

39. ethanolaminephosphotransferase (1-16:1, 2-16:1), ER membrane (r_2521)
   diglyceride (1-16:1, 2-16:1) + CDP-ethanolamine → H+ + CMP + phosphatidylethanolamine (1-16:1, 2-16:1)  (cytoplasm)
   Genes: EPT1 [YHR123W]

40. PE methyltransferase (1-16:1, 2-16:1), ER membrane (r_2489)
   S-adenosyl-L-methionine + phosphatidylethanolamine (1-16:1, 2-16:1) → H+ + S-adenosyl-L-homocysteine + phosphatidyl-N-methylethanolamine (1-16:1, 2-16:1)  (cytoplasm)
   Genes: CHO2 [YGR157W] or OPI3 [YJR073C]

41. phosphatidyl-N-methylethanolamine methyltransferase (1-16:1, 2-16:1), ER membrane (r_2497)
   S-adenosyl-L-methionine + phosphatidyl-N-methylethanolamine (1-16:1, 2-16:1) → H+ + S-adenosyl-L-homocysteine + phosphatidyl-N,N-dimethylethanolamine (1-16:1, 2-16:1)  (cytoplasm)
   Genes: OPI3 [YJR073C]

42. phosphatidyl-N,N-dimethylethanolamine methyltransferase (1-16:1, 2-16:1), ER membrane (r_2505)
   S-adenosyl-L-methionine + phosphatidyl-N,N-dimethylethanolamine (1-16:1, 2-16:1) → H+ + S-adenosyl-L-homocysteine + phosphatidylcholine (1-16:1, 2-16:1)  (cytoplasm)
   Genes: OPI3 [YJR073C]

43. ethanolaminephosphotransferase (1-18:0, 2-16:1), ER membrane (r_2522)
   diglyceride (1-18:0, 2-16:1) + CDP-ethanolamine → H+ + CMP + phosphatidylethanolamine (1-18:0, 2-16:1)  (cytoplasm)
   Genes: EPT1 [YHR123W]

44. PE methyltransferase (1-18:0, 2-16:1), ER membrane (r_2490)
   S-adenosyl-L-methionine + phosphatidylethanolamine (1-18:0, 2-16:1) → H+ + S-adenosyl-L-homocysteine + phosphatidyl-N-methylethanolamine (1-18:0, 2-16:1)  (cytoplasm)
   Genes: CHO2 [YGR157W] or OPI3 [YJR073C]

45. phosphatidyl-N-methylethanolamine methyltransferase (1-18:0, 2-16:1), ER membrane (r_2498)
   S-adenosyl-L-methionine + phosphatidyl-N-methylethanolamine (1-18:0, 2-16:1) → H+ + S-adenosyl-L-homocysteine + phosphatidyl-N,N-dimethylethanolamine (1-18:0, 2-16:1)  (cytoplasm)
   Genes: OPI3 [YJR073C]

46. phosphatidyl-N,N-dimethylethanolamine methyltransferase (1-18:0, 2-16:1), ER membrane (r_2506)
   S-adenosyl-L-methionine + phosphatidyl-N,N-dimethylethanolamine (1-18:0, 2-16:1) → H+ + S-adenosyl-L-homocysteine + phosphatidylcholine (1-18:0, 2-16:1)  (cytoplasm)
   Genes: OPI3 [YJR073C]

47. ethanolaminephosphotransferase (1-18:1, 2-16:1), ER membrane (r_2523)
   diglyceride (1-18:1, 2-16:1) + CDP-ethanolamine → H+ + CMP + phosphatidylethanolamine (1-18:1, 2-16:1)  (cytoplasm)
   Genes: EPT1 [YHR123W]

48. ethanolaminephosphotransferase (1-16:0, 2-18:1), ER membrane (r_2524)
   diglyceride (1-16:0, 2-18:1) + CDP-ethanolamine → H+ + CMP + phosphatidylethanolamine (1-16:0, 2-18:1)  (cytoplasm)
   Genes: EPT1 [YHR123W]

49. PE methyltransferase (1-16:0, 2-18:1), ER membrane (r_2492)
   S-adenosyl-L-methionine + phosphatidylethanolamine (1-16:0, 2-18:1) → H+ + S-adenosyl-L-homocysteine + phosphatidyl-N-methylethanolamine (1-16:0, 2-18:1)  (cytoplasm)
   Genes: CHO2 [YGR157W] or OPI3 [YJR073C]

50. phosphatidyl-N-methylethanolamine methyltransferase (1-16:0, 2-18:1), ER membrane (r_2500)
   S-adenosyl-L-methionine + phosphatidyl-N-methylethanolamine (1-16:0, 2-18:1) → H+ + S-adenosyl-L-homocysteine + phosphatidyl-N,N-dimethylethanolamine (1-16:0, 2-18:1)  (cytoplasm)
   Genes: OPI3 [YJR073C]

51. phosphatidyl-N,N-dimethylethanolamine methyltransferase (1-16:0, 2-18:1), ER membrane (r_2508)
   S-adenosyl-L-methionine + phosphatidyl-N,N-dimethylethanolamine (1-16:0, 2-18:1) → H+ + S-adenosyl-L-homocysteine + phosphatidylcholine (1-16:0, 2-18:1)  (cytoplasm)
   Genes: OPI3 [YJR073C]

52. ethanolaminephosphotransferase (1-16:1, 2-18:1), ER membrane (r_2525)
   diglyceride (1-16:1, 2-18:1) + CDP-ethanolamine → H+ + CMP + phosphatidylethanolamine (1-16:1, 2-18:1)  (cytoplasm)
   Genes: EPT1 [YHR123W]

53. ethanolaminephosphotransferase (1-18:0, 2-18:1), ER membrane (r_2526)
   diglyceride (1-18:0, 2-18:1) + CDP-ethanolamine → H+ + CMP + phosphatidylethanolamine (1-18:0, 2-18:1)  (cytoplasm)
   Genes: EPT1 [YHR123W]

54. PE methyltransferase (1-18:0, 2-18:1), ER membrane (r_2494)
   S-adenosyl-L-methionine + phosphatidylethanolamine (1-18:0, 2-18:1) → H+ + S-adenosyl-L-homocysteine + phosphatidyl-N-methylethanolamine (1-18:0, 2-18:1)  (cytoplasm)
   Genes: CHO2 [YGR157W] or OPI3 [YJR073C]

55. phosphatidyl-N-methylethanolamine methyltransferase (1-18:0, 2-18:1), ER membrane (r_2502)
   S-adenosyl-L-methionine + phosphatidyl-N-methylethanolamine (1-18:0, 2-18:1) → H+ + S-adenosyl-L-homocysteine + phosphatidyl-N,N-dimethylethanolamine (1-18:0, 2-18:1)  (cytoplasm)
   Genes: OPI3 [YJR073C]

56. phosphatidyl-N,N-dimethylethanolamine methyltransferase (1-18:0, 2-18:1), ER membrane (r_2510)
   S-adenosyl-L-methionine + phosphatidyl-N,N-dimethylethanolamine (1-18:0, 2-18:1) → H+ + S-adenosyl-L-homocysteine + phosphatidylcholine (1-18:0, 2-18:1)  (cytoplasm)
   Genes: OPI3 [YJR073C]

57. ethanolaminephosphotransferase (1-18:1, 2-18:1), ER membrane (r_2527)
   diglyceride (1-18:1, 2-18:1) + CDP-ethanolamine → H+ + CMP + phosphatidylethanolamine (1-18:1, 2-18:1)  (cytoplasm)
   Genes: EPT1 [YHR123W]

58. PE methyltransferase (1-18:1, 2-18:1), ER membrane (r_2495)
   S-adenosyl-L-methionine + phosphatidylethanolamine (1-18:1, 2-18:1) → H+ + S-adenosyl-L-homocysteine + phosphatidyl-N-methylethanolamine (1-18:1, 2-18:1)  (cytoplasm)
   Genes: CHO2 [YGR157W] or OPI3 [YJR073C]

59. phosphatidyl-N-methylethanolamine methyltransferase (1-18:1, 2-18:1), ER membrane (r_2503)
   S-adenosyl-L-methionine + phosphatidyl-N-methylethanolamine (1-18:1, 2-18:1) → H+ + S-adenosyl-L-homocysteine + phosphatidyl-N,N-dimethylethanolamine (1-18:1, 2-18:1)  (cytoplasm)
   Genes: OPI3 [YJR073C]

60. phosphatidyl-N,N-dimethylethanolamine methyltransferase (1-18:1, 2-18:1), ER membrane (r_2511)
   S-adenosyl-L-methionine + phosphatidyl-N,N-dimethylethanolamine (1-18:1, 2-18:1) → H+ + S-adenosyl-L-homocysteine + phosphatidylcholine (1-18:1, 2-18:1)  (cytoplasm)
   Genes: OPI3 [YJR073C]

61. cholinephosphotransferase (1-16:0, 2-16:1), ER membrane (r_2528)
   diglyceride (1-16:0, 2-16:1) + CDP-choline → H+ + CMP + phosphatidylcholine (1-16:0, 2-16:1)  (cytoplasm)
   Genes: EPT1 [YHR123W] or CPT1 [YNL130C]

62. cholinephosphotransferase (1-16:1, 2-16:1), ER membrane (r_2529)
   diglyceride (1-16:1, 2-16:1) + CDP-choline → H+ + CMP + phosphatidylcholine (1-16:1, 2-16:1)  (cytoplasm)
   Genes: EPT1 [YHR123W] or CPT1 [YNL130C]

63. cholinephosphotransferase (1-18:0, 2-16:1), ER membrane (r_2530)
   diglyceride (1-18:0, 2-16:1) + CDP-choline → H+ + CMP + phosphatidylcholine (1-18:0, 2-16:1)  (cytoplasm)
   Genes: EPT1 [YHR123W] or CPT1 [YNL130C]

64. cholinephosphotransferase (1-18:1, 2-16:1), ER membrane (r_2531)
   diglyceride (1-18:1, 2-16:1) + CDP-choline → H+ + CMP + phosphatidylcholine (1-18:1, 2-16:1)  (cytoplasm)
   Genes: EPT1 [YHR123W] or CPT1 [YNL130C]

65. cholinephosphotransferase (1-16:0, 2-18:1), ER membrane (r_2532)
   diglyceride (1-16:0, 2-18:1) + CDP-choline → H+ + CMP + phosphatidylcholine (1-16:0, 2-18:1)  (cytoplasm)
   Genes: EPT1 [YHR123W] or CPT1 [YNL130C]

66. cholinephosphotransferase (1-16:1, 2-18:1), ER membrane (r_2533)
   diglyceride (1-16:1, 2-18:1) + CDP-choline → H+ + CMP + phosphatidylcholine (1-16:1, 2-18:1)  (cytoplasm)
   Genes: EPT1 [YHR123W] or CPT1 [YNL130C]

67. cholinephosphotransferase (1-18:0, 2-18:1), ER membrane (r_2534)
   diglyceride (1-18:0, 2-18:1) + CDP-choline → H+ + CMP + phosphatidylcholine (1-18:0, 2-18:1)  (cytoplasm)
   Genes: EPT1 [YHR123W] or CPT1 [YNL130C]

68. cholinephosphotransferase (1-18:1, 2-18:1), ER membrane (r_2535)
   diglyceride (1-18:1, 2-18:1) + CDP-choline → H+ + CMP + phosphatidylcholine (1-18:1, 2-18:1)  (cytoplasm)
   Genes: EPT1 [YHR123W] or CPT1 [YNL130C]

69. phosphatidylglycerolphosphate synthase (1-16:0, 2-18:1), mitochondrial membrane (r_2540)
   CDP-diacylglycerol (1-16:0, 2-18:1) + glycerol 3-phosphate → CMP + 3-(3-sn-phosphatidyl)-sn-glycerol 1-phosphate (1-16:0, 2-18:1)  (cytoplasm)
   Genes: PGS1 [YCL004W]
   Note: model.S(1588,1232) curated (PR #222)

70. PGP phosphatase (1-16:0, 2-18:1), mitochondrial membrane (r_2546)
   3-(3-sn-phosphatidyl)-sn-glycerol 1-phosphate (1-16:0, 2-18:1) + H2O → 2 H+ + phosphate + phosphatidylglycerol (1-16:0, 2-18:1)  (cytoplasm)
   Genes: GEP4 [YHR100C]
   Note: model.S(1588,1238) curated (PR #222)

71. PGP phosphatase (1-16:0, 2-16:1), mitochondrial membrane (r_2542)
   3-(3-sn-phosphatidyl)-sn-glycerol 1-phosphate (1-16:0, 2-16:1) + H2O → 2 H+ + phosphatidylglycerol (1-16:0, 2-16:1) + phosphate  (cytoplasm)
   Genes: GEP4 [YHR100C]
   Note: model.S(1588,1234) curated (PR #222)

72. PGP phosphatase (1-16:1, 2-16:1), mitochondrial membrane (r_2543)
   3-(3-sn-phosphatidyl)-sn-glycerol 1-phosphate (1-16:1, 2-16:1) + H2O → 2 H+ + phosphate + phosphatidylglycerol (1-16:1, 2-16:1)  (cytoplasm)
   Genes: GEP4 [YHR100C]
   Note: model.S(1588,1235) curated (PR #222)

73. PGP phosphatase (1-18:0, 2-16:1), mitochondrial membrane (r_2544)
   3-(3-sn-phosphatidyl)-sn-glycerol 1-phosphate (1-18:0, 2-16:1) + H2O → 2 H+ + phosphate + phosphatidylglycerol (1-18:0, 2-16:1)  (cytoplasm)
   Genes: GEP4 [YHR100C]
   Note: model.S(1588,1236) curated (PR #222)

74. PGP phosphatase (1-18:1, 2-16:1), mitochondrial membrane (r_2545)
   3-(3-sn-phosphatidyl)-sn-glycerol 1-phosphate (1-18:1, 2-16:1) + H2O → 2 H+ + phosphate + phosphatidylglycerol (1-18:1, 2-16:1)  (cytoplasm)
   Genes: GEP4 [YHR100C]
   Note: model.S(1588,1237) curated (PR #222)

75. PGP phosphatase (1-16:1, 2-18:1), mitochondrial membrane (r_2547)
   3-(3-sn-phosphatidyl)-sn-glycerol 1-phosphate (1-16:1, 2-18:1) + H2O → 2 H+ + phosphate + phosphatidylglycerol (1-16:1, 2-18:1)  (cytoplasm)
   Genes: GEP4 [YHR100C]
   Note: model.S(1588,1239) curated (PR #222)

76. CL synthase (1-16:0, 2-18:1, 3-16:1, 4-18:1), mitochondrial membrane (r_2577)
   CDP-diacylglycerol (1-16:0, 2-18:1) + phosphatidylglycerol (1-16:1, 2-18:1) → 2 H+ + CMP + cardiolipin (1-16:0, 2-18:1, 3-16:1, 4-18:1)  (cytoplasm)
   Genes: CRD1 [YDL142C]
   Note: model.S(1588,1269) curated (PR #222)

77. MLCL (1-16:0, 2-18:1, 4-18:1):PC (1-16:0, 2-16:1) acyltransferase, mitochondrial membrane (r_2788)
   monolysocardiolipin (1-16:0, 2-18:1, 4-18:1) + phosphatidylcholine (1-16:0, 2-16:1) ⇌ cardiolipin (1-16:0, 2-18:1, 3-16:1, 4-18:1) + 1-acylglycerophosphocholine (16:0)  (cytoplasm)
   Genes: TAZ1 [YPR140W]

78. lysoPC acyltransferase (1-16:0, 2-16:1), mitochondrial membrane (r_2812)
   1-acylglycerophosphocholine (16:0) + palmitoleoyl-CoA(4-) → phosphatidylcholine (1-16:0, 2-16:1) + CoA  (cytoplasm)

79. lysoPC acyltransferase (1-16:0, 2-18:1), mitochondrial membrane (r_2813)
   1-acylglycerophosphocholine (16:0) + oleoyl-CoA → phosphatidylcholine (1-16:0, 2-18:1) + CoA  (cytoplasm)

80. lysoPC acyltransferase (1-18:0, 2-16:1), mitochondrial membrane (r_2816)
   1-acylglycerophosphocholine (18:0) + palmitoleoyl-CoA(4-) → phosphatidylcholine (1-18:0, 2-16:1) + CoA  (cytoplasm)

81. lysoPC acyltransferase (1-18:0, 2-18:1), mitochondrial membrane (r_2817)
   1-acylglycerophosphocholine (18:0) + oleoyl-CoA → phosphatidylcholine (1-18:0, 2-18:1) + CoA  (cytoplasm)

82. PC phospholipase B (1-16:0, 2-16:1), cell envelope (r_3034)
   phosphatidylcholine (1-16:0, 2-16:1) + H2O → H+ + 1-acylglycerophosphocholine (16:0) + palmitoleate  (cytoplasm)
   Genes: PLB1 [YMR008C]

83. LPC phospholipase B (16:0), cell envelope (r_3042)
   H2O + 1-acylglycerophosphocholine (16:0) → H+ + sn-glycero-3-phosphocholine + palmitate  (cytoplasm)
   Genes: PLB1 [YMR008C]

84. PC phospholipase B (1-16:1, 2-16:1), cell envelope (r_3035)
   H2O + phosphatidylcholine (1-16:1, 2-16:1) → H+ + palmitoleate + 1-acylglycerophosphocholine (16:1)  (cytoplasm)
   Genes: PLB1 [YMR008C]

85. LPC phospholipase B (16:1), cell envelope (r_3043)
   H2O + 1-acylglycerophosphocholine (16:1) → H+ + sn-glycero-3-phosphocholine + palmitoleate  (cytoplasm)
   Genes: PLB1 [YMR008C]

86. PC phospholipase B (1-18:0, 2-16:1), cell envelope (r_3036)
   H2O + phosphatidylcholine (1-18:0, 2-16:1) → H+ + palmitoleate + 1-acylglycerophosphocholine (18:0)  (cytoplasm)
   Genes: PLB1 [YMR008C]

87. LPC phospholipase B (18:0), cell envelope (r_3044)
   H2O + 1-acylglycerophosphocholine (18:0) → H+ + sn-glycero-3-phosphocholine + stearate  (cytoplasm)
   Genes: PLB1 [YMR008C]

88. PC phospholipase B (1-18:1, 2-16:1), cell envelope (r_3037)
   H2O + phosphatidylcholine (1-18:1, 2-16:1) → H+ + palmitoleate + 1-acylglycerophosphocholine (18:1)  (cytoplasm)
   Genes: PLB1 [YMR008C]

89. LPC phospholipase B (18:1), cell envelope (r_3045)
   H2O + 1-acylglycerophosphocholine (18:1) → H+ + sn-glycero-3-phosphocholine + oleate  (cytoplasm)
   Genes: PLB1 [YMR008C]

90. PC phospholipase B (1-16:0, 2-18:1), cell envelope (r_3038)
   H2O + phosphatidylcholine (1-16:0, 2-18:1) → H+ + 1-acylglycerophosphocholine (16:0) + oleate  (cytoplasm)
   Genes: PLB1 [YMR008C]

91. PC phospholipase B (1-16:1, 2-18:1), cell envelope (r_3039)
   H2O + phosphatidylcholine (1-16:1, 2-18:1) → H+ + 1-acylglycerophosphocholine (16:1) + oleate  (cytoplasm)
   Genes: PLB1 [YMR008C]

92. PC phospholipase B (1-18:0, 2-18:1), cell envelope (r_3040)
   H2O + phosphatidylcholine (1-18:0, 2-18:1) → H+ + 1-acylglycerophosphocholine (18:0) + oleate  (cytoplasm)
   Genes: PLB1 [YMR008C]

93. PC phospholipase B (1-18:1, 2-18:1), cell envelope (r_3041)
   H2O + phosphatidylcholine (1-18:1, 2-18:1) → H+ + 1-acylglycerophosphocholine (18:1) + oleate  (cytoplasm)
   Genes: PLB1 [YMR008C]

94. PE phospholipase B (1-16:0, 2-16:1), cell envelope (r_3046)
   H2O + phosphatidylethanolamine (1-16:0, 2-16:1) → H+ + palmitoleate + 1-acylglycerophosphoethanolamine (16:0)  (cytoplasm)
   Genes: PLB2 [YMR006C] or PLB1 [YMR008C]

95. LPE phospholipase B (16:0), cell envelope (r_3054)
   H2O + 1-acylglycerophosphoethanolamine (16:0) → H+ + palmitate + sn-glycero-3-phosphoethanolamine  (cytoplasm)
   Genes: PLB2 [YMR006C] or PLB1 [YMR008C]

96. PE phospholipase B (1-16:1, 2-16:1), cell envelope (r_3047)
   H2O + phosphatidylethanolamine (1-16:1, 2-16:1) → H+ + palmitoleate + 1-acylglycerophosphoethanolamine (16:1)  (cytoplasm)
   Genes: PLB2 [YMR006C] or PLB1 [YMR008C]

97. LPE phospholipase B (16:1), cell envelope (r_3055)
   H2O + 1-acylglycerophosphoethanolamine (16:1) → H+ + palmitoleate + sn-glycero-3-phosphoethanolamine  (cytoplasm)
   Genes: PLB2 [YMR006C] or PLB1 [YMR008C]

98. PE phospholipase B (1-18:0, 2-16:1), cell envelope (r_3048)
   H2O + phosphatidylethanolamine (1-18:0, 2-16:1) → H+ + palmitoleate + 1-acylglycerophosphoethanolamine (18:0)  (cytoplasm)
   Genes: PLB2 [YMR006C] or PLB1 [YMR008C]

99. LPE phospholipase B (18:0), cell envelope (r_3056)
   H2O + 1-acylglycerophosphoethanolamine (18:0) → H+ + stearate + sn-glycero-3-phosphoethanolamine  (cytoplasm)
   Genes: PLB2 [YMR006C] or PLB1 [YMR008C]

100. PE phospholipase B (1-18:1, 2-16:1), cell envelope (r_3049)
   H2O + phosphatidylethanolamine (1-18:1, 2-16:1) → H+ + palmitoleate + 1-acylglycerophosphoethanolamine (18:1)  (cytoplasm)
   Genes: PLB2 [YMR006C] or PLB1 [YMR008C]

101. LPE phospholipase B (18:1), cell envelope (r_3057)
   H2O + 1-acylglycerophosphoethanolamine (18:1) → H+ + oleate + sn-glycero-3-phosphoethanolamine  (cytoplasm)
   Genes: PLB2 [YMR006C] or PLB1 [YMR008C]

102. PE phospholipase B (1-16:0, 2-18:1), cell envelope (r_3050)
   H2O + phosphatidylethanolamine (1-16:0, 2-18:1) → H+ + oleate + 1-acylglycerophosphoethanolamine (16:0)  (cytoplasm)
   Genes: PLB2 [YMR006C] or PLB1 [YMR008C]

103. PE phospholipase B (1-16:1, 2-18:1), cell envelope (r_3051)
   H2O + phosphatidylethanolamine (1-16:1, 2-18:1) → H+ + oleate + 1-acylglycerophosphoethanolamine (16:1)  (cytoplasm)
   Genes: PLB2 [YMR006C] or PLB1 [YMR008C]

104. PE phospholipase B (1-18:0, 2-18:1), cell envelope (r_3052)
   H2O + phosphatidylethanolamine (1-18:0, 2-18:1) → H+ + oleate + 1-acylglycerophosphoethanolamine (18:0)  (cytoplasm)
   Genes: PLB2 [YMR006C] or PLB1 [YMR008C]

105. PE phospholipase B (1-18:1, 2-18:1), cell envelope (r_3053)
   H2O + phosphatidylethanolamine (1-18:1, 2-18:1) → H+ + oleate + 1-acylglycerophosphoethanolamine (18:1)  (cytoplasm)
   Genes: PLB2 [YMR006C] or PLB1 [YMR008C]

106. PI phospholipase B (1-18:0, 2-18:1), cell envelope (r_3076)
   1-phosphatidyl-1D-myo-inositol (1-18:0, 2-18:1) + H2O → H+ + oleate + 1-acylglycerophosphoinositol (18:0)  (cytoplasm)
   Genes: PLB3 [YOL011W]

107. PC phospholipase D (1-18:1, 2-16:1), cell envelope (r_3107)
   H+ + H2O + phosphatidylcholine (1-18:1, 2-16:1) → choline + phosphatidate (1-18:1, 2-16:1)  (cytoplasm)
   Genes: SPO14 [YKR031C]
   Note: model.S(600,1781) curated (PR #222)

108. PC phospholipase D (1-16:1, 2-18:1), cell envelope (r_3109)
   H+ + H2O + phosphatidylcholine (1-16:1, 2-18:1) → choline + phosphatidate (1-16:1, 2-18:1)  (cytoplasm)
   Genes: SPO14 [YKR031C]
   Note: model.S(600,1783) curated (PR #222)

109. PC phospholipase D (1-18:0, 2-18:1), cell envelope (r_3110)
   H+ + H2O + phosphatidylcholine (1-18:0, 2-18:1) → choline + phosphatidate (1-18:0, 2-18:1)  (cytoplasm)
   Genes: SPO14 [YKR031C]
   Note: model.S(600,1784) curated (PR #222)

110. CTP:phosphatidate cytidyltransferase (r_4251)
   CTP + H+ + phosphatidate ⇌ diphosphate + CDP-diacylglycerol  (cytoplasm)
   Genes: TAM41 [YGR046W]
   Note: added after new annotation (PR #142) | model.S(606,3616) curated (PR #222)

111. Putative esterase YMR210W (EC 3.1.1.-) (r_4309)
   H2O + 1-oleoyl-sn-glycerol → glycerol + H+ + oleate  (cytoplasm)
   Genes: MGL2 [YMR210W]
   Note: added after new annotation (PR #142)

112. MLCL (1-16:1, 2-16:1, 4-16:1):PC (1-18:1, 2-16:1) acyltransferase, mitochondrial membrane (r_2735)
   monolysocardiolipin (1-16:1, 2-16:1, 4-16:1) + phosphatidylcholine (1-18:1, 2-16:1) ⇌ cardiolipin (1-16:1, 2-16:1, 3-16:1, 4-16:1) + 1-acylglycerophosphocholine (18:1)  (cytoplasm)
   Genes: TAZ1 [YPR140W]

113. MLCL (1-16:1, 2-16:1, 4-16:1):PC (1-18:1, 2-18:1) acyltransferase, mitochondrial membrane (r_2739)
   monolysocardiolipin (1-16:1, 2-16:1, 4-16:1) + phosphatidylcholine (1-18:1, 2-18:1) ⇌ cardiolipin (1-16:1, 2-16:1, 3-18:1, 4-16:1) + 1-acylglycerophosphocholine (18:1)  (cytoplasm)
   Genes: TAZ1 [YPR140W]

114. lysoPC acyltransferase (1-18:1, 2-16:1), mitochondrial membrane (r_2818)
   1-acylglycerophosphocholine (18:1) + palmitoleoyl-CoA(4-) → phosphatidylcholine (1-18:1, 2-16:1) + CoA  (cytoplasm)

115. lysoPC acyltransferase (1-18:1, 2-18:1), mitochondrial membrane (r_2819)
   1-acylglycerophosphocholine (18:1) + oleoyl-CoA → phosphatidylcholine (1-18:1, 2-18:1) + CoA  (cytoplasm)